Parageobacillus thermoglucosidasius NCIMB 11955 genome-scale model (biosustain/p-thermo): Citric Acid Cycle
Organism: Parageobacillus thermoglucosidasius
11 reactions and 15 genes.
The model file names no subsystems; reactions are grouped by the subsystem or pathway that their identifiers have in BiGG, VMH, KEGG or MetaCyc, so a group may be only a fragment of its pathway.

- Isocitrate + NADP+ <=> 2-Oxoglutarate + CO2 + NADPH in the cytosol. Isocitrate:NADP+ oxidoreductase (decarboxylating) (EC 1.1.1.42), encoded by RTMO02228.
- 2-Oxoglutarate + H+ => CO2 + Succinate semialdehyde in the cytosol. 2-Oxoglutarate carboxy-lyase (EC 4.1.1.71), encoded by RTMO03224.
- 2-Oxoglutarate + CoA + NAD+ => CO2 + NADH + Succinyl-CoA in the cytosol. 2-Oxoglutarate dehydrogenase complex (EC 1.2.1.52, 2.3.1.61, 1.8.1.4, 1.2.4.2), encoded by RTMO00874 or RTMO00873 or RTMO00135 or RTMO00827 or RTMO01152.
- ATP + CoA + Succinate <=> ADP + Orthophosphate + Succinyl-CoA in the cytosol. Succinate:CoA ligase (ADP-forming) (EC 6.2.1.5), encoded by RTMO04156 or RTMO04574.
- Fumarate + Water <=> (S)-Malate in the cytosol. (S)-malate hydro-lyase (fumarate-forming) (EC 4.2.1.2), encoded by RTMO00614.
- (S)-Malate + NAD+ <=> H+ + NADH + Oxaloacetate in the cytosol. (S)-malate:NAD+ oxidoreductase (EC 1.1.1.37, 1.1.1.299), encoded by RTMO02227.
- Citrate + CoA + H+ <=> Acetyl-CoA + Water + Oxaloacetate in the cytosol. acetyl-CoA:oxaloacetate C-acetyltransferase (thioester-hydrolysing) (EC 2.3.3.16, 2.3.3.1, 2.3.3.3), encoded by RTMO02229.
- (S)-Malate + Menaquinone => Oxaloacetate + Menaquinol in the cytosol. (S)-malate:quinone oxidoreductase (EC 1.1.5.4), encoded by G_RTMO05977.
- (S)-Malate + Oxygen => H2O2 + Oxaloacetate in the cytosol. (S)-Malate:oxygen oxidoreductase (EC 1.1.5.4), encoded by G_RTMO05982.
- Isocitrate <=> cis-Aconitate + Water in the cytosol. isocitrate hydro-lyase (cis-aconitate-forming) (EC 4.2.1.3), encoded by RTMO03752.
- cis-Aconitate + Water <=> Citrate in the cytosol. citrate hydro-lyase (cis-aconitate-forming) (EC 4.2.1.3), encoded by RTMO03752.

Genes: RTMO02228, RTMO03224, RTMO02227, RTMO02229, RTMO04156, RTMO04574, RTMO00614, RTMO03752, RTMO00874, RTMO00873, RTMO00135, RTMO00827, RTMO01152, G_RTMO05977, G_RTMO05982